One subsystem of AGORA2 uncultured Clostridium sp ERR1022385, a genome-scale metabolic model of uncultured Clostridium sp ERR1022385, version 2.01: 20 reactions and 44 genes.

- S-Adenosyl-L-homocysteine + H2O <=> Adenine + S-Ribosyl-L-homocysteine in the cytosol. S-adenosylhomocysteine nucleosidase reversible (EC 3.2.2.9), encoded by uncultured_Clostridium_sp_ERR1022385.RAST.CDS.4959 or uncultured_Clostridium_sp_ERR1022385.RAST.CDS.4840.
- S-Ribosyl-L-homocysteine => 4,5-dihydroxy-2,3-pentanedione + L-homocysteine in the cytosol. S-ribosylhomocysteine cleavage enzyme (EC 4.4.1.21), encoded by uncultured_Clostridium_sp_ERR1022385.RAST.CDS.4960 or uncultured_Clostridium_sp_ERR1022385.RAST.CDS.6640.
- O-Acetyl-L-homoserine + Reduced thioredoxin + thiosulfate(2-) <=> Acetate + H+ + L-homocysteine + Sulfite + Oxidized thioredoxin in the cytosol. O-Acetyl-L-homoserine acetate-lyase (EC 2.5.1.49), encoded by uncultured_Clostridium_sp_ERR1022385.RAST.CDS.2190 or uncultured_Clostridium_sp_ERR1022385.RAST.CDS.1219 or uncultured_Clostridium_sp_ERR1022385.RAST.CDS.3901.
- O-Acetyl-L-serine + Reduced thioredoxin + thiosulfate(2-) <=> Acetate + L-cysteine + H+ + Sulfite + Oxidized thioredoxin in the cytosol. cysteine synthase (Thiosulfate) (EC 2.5.1.47), encoded by uncultured_Clostridium_sp_ERR1022385.RAST.CDS.3455 or uncultured_Clostridium_sp_ERR1022385.RAST.CDS.1432 or uncultured_Clostridium_sp_ERR1022385.RAST.CDS.5584 or uncultured_Clostridium_sp_ERR1022385.RAST.CDS.3236.
- 2-Oxoglutarate + L-cysteine <=> L-glutamate + 3-mercaptopyruvate in the cytosol. Cysteine Transaminase (EC 2.6.1.1, 2.6.1.3), encoded by uncultured_Clostridium_sp_ERR1022385.RAST.CDS.1904 or uncultured_Clostridium_sp_ERR1022385.RAST.CDS.4856 or uncultured_Clostridium_sp_ERR1022385.RAST.CDS.2834 or uncultured_Clostridium_sp_ERR1022385.RAST.CDS.1666 or uncultured_Clostridium_sp_ERR1022385.RAST.CDS.4531 or uncultured_Clostridium_sp_ERR1022385.RAST.CDS.678 or uncultured_Clostridium_sp_ERR1022385.RAST.CDS.1846 or uncultured_Clostridium_sp_ERR1022385.RAST.CDS.6576 or uncultured_Clostridium_sp_ERR1022385.RAST.CDS.2062.
- O-Acetyl-L-homoserine + L-cysteine => Acetate + L-cystathionine + H+ in the cytosol. O-Acetyl-L-homoserine succinate-lyase (adding cysteine) (EC 2.5.1.48), encoded by uncultured_Clostridium_sp_ERR1022385.RAST.CDS.3453.
- L-cystathionine + H2O => L-homocysteine + Ammonium + Pyruvate in the cytosol. cystathionine b-lyase (EC 4.4.1.8), encoded by uncultured_Clostridium_sp_ERR1022385.RAST.CDS.3454.
- 5-Methyltetrahydrofolate + L-homocysteine <=> H+ + L-methionine + 5,6,7,8-Tetrahydrofolate in the cytosol. 5-MethyltetrahydrofolateL-homocysteine S-methyltransferase (EC 2.1.1.13), encoded by (uncultured_Clostridium_sp_ERR1022385.RAST.CDS.1471 or uncultured_Clostridium_sp_ERR1022385.RAST.CDS.641) or uncultured_Clostridium_sp_ERR1022385.RAST.CDS.1472.
- ATP + H2O + L-methionine => S-Adenosyl-L-methionine + phosphate + Diphosphate in the cytosol. Methionine Adenosyltransferase (EC 2.5.1.6), encoded by uncultured_Clostridium_sp_ERR1022385.RAST.CDS.3240 or uncultured_Clostridium_sp_ERR1022385.RAST.CDS.4633.
- L-Methionine Sulfoxide + Reduced thioredoxin <=> H2O + L-methionine + Oxidized thioredoxin in the cytosol. L-methionine-S-oxide reductase, reversible (EC 1.8.4.13, 1.8.4.14), encoded by (uncultured_Clostridium_sp_ERR1022385.RAST.CDS.1440 or uncultured_Clostridium_sp_ERR1022385.RAST.CDS.555) or uncultured_Clostridium_sp_ERR1022385.RAST.CDS.2688.
- L-cysteine + O-Succinyl-L-homoserine => L-cystathionine + H+ + Succinate in the cytosol. O-succinylhomoserine lyase (L-cysteine) (EC 2.5.1.48), encoded by (uncultured_Clostridium_sp_ERR1022385.RAST.CDS.1219 or uncultured_Clostridium_sp_ERR1022385.RAST.CDS.3901 or uncultured_Clostridium_sp_ERR1022385.RAST.CDS.2190) or uncultured_Clostridium_sp_ERR1022385.RAST.CDS.3453.
- O-Acetyl-L-homoserine + Hydrogen sulfide => Acetate + H+ + L-homocysteine in the cytosol. O-acetylhomoserine (thiol)-lyase (EC 2.5.1.49), encoded by uncultured_Clostridium_sp_ERR1022385.RAST.CDS.1219 or uncultured_Clostridium_sp_ERR1022385.RAST.CDS.3901 or uncultured_Clostridium_sp_ERR1022385.RAST.CDS.2190.
- L-homoserine + Succinyl-CoA => CoA + O-Succinyl-L-homoserine in the cytosol. homoserine O-succinyltransferase (EC 2.3.1.46), encoded by uncultured_Clostridium_sp_ERR1022385.RAST.CDS.2191 or uncultured_Clostridium_sp_ERR1022385.RAST.CDS.3866.
- Hydrogen sulfide + O-Succinyl-L-homoserine => H+ + L-homocysteine + Succinate in the cytosol. O-succinylhomoserine lyase (H2S), irreversible (EC 4.2.99.9), encoded by (uncultured_Clostridium_sp_ERR1022385.RAST.CDS.2190 or uncultured_Clostridium_sp_ERR1022385.RAST.CDS.3901 or uncultured_Clostridium_sp_ERR1022385.RAST.CDS.1219) or uncultured_Clostridium_sp_ERR1022385.RAST.CDS.3453.
- H2O + O-Succinyl-L-homoserine => 2-Oxobutanoate + H+ + Ammonium + Succinate in the cytosol. O-succinylhomoserine lyase (elimination), encoded by uncultured_Clostridium_sp_ERR1022385.RAST.CDS.3453.
- L-methionine-R-sulfoxide + Reduced thioredoxin => H2O + L-methionine + Oxidized thioredoxin in the cytosol. L-methionine-R-sulfoxide reductase (EC 1.8.4.14), encoded by uncultured_Clostridium_sp_ERR1022385.RAST.CDS.2688.
- Phosphoadenosine phosphosulfate + Reduced thioredoxin => 2 H+ + adenosine 3,5-bismonophosphate(4-) + Sulfite + Oxidized thioredoxin in the cytosol. RE3009C, encoded by uncultured_Clostridium_sp_ERR1022385.RAST.CDS.5825 or uncultured_Clostridium_sp_ERR1022385.RAST.CDS.234 or uncultured_Clostridium_sp_ERR1022385.RAST.CDS.6367.
- Acetyl-CoA + L-serine => O-Acetyl-L-serine + CoA in the cytosol. Serine acetyltransferase (EC 2.3.1.30), encoded by uncultured_Clostridium_sp_ERR1022385.RAST.CDS.3066 or uncultured_Clostridium_sp_ERR1022385.RAST.CDS.3649 or uncultured_Clostridium_sp_ERR1022385.RAST.CDS.1391.
- O-Acetyl-L-serine + Hydrogen sulfide => Acetate + L-cysteine + H+ in the cytosol. cysteine synthase (EC 2.5.1.47), encoded by uncultured_Clostridium_sp_ERR1022385.RAST.CDS.1432 or uncultured_Clostridium_sp_ERR1022385.RAST.CDS.5584 or uncultured_Clostridium_sp_ERR1022385.RAST.CDS.3236 or uncultured_Clostridium_sp_ERR1022385.RAST.CDS.3455.
- L-serine => Ammonium + Pyruvate in the cytosol. L-Serine Ammonia-Lyase Ec:4.3.1.17, encoded by (uncultured_Clostridium_sp_ERR1022385.RAST.CDS.1247 or uncultured_Clostridium_sp_ERR1022385.RAST.CDS.4619) or ((uncultured_Clostridium_sp_ERR1022385.RAST.CDS.4865 or uncultured_Clostridium_sp_ERR1022385.RAST.CDS.4412) and (uncultured_Clostridium_sp_ERR1022385.RAST.CDS.4866 or uncultured_Clostridium_sp_ERR1022385.RAST.CDS.4411)).

Subsystem: Methionine and cysteine metabolism